Glyoxylate and dicarboxylate metabolism in Clostridium clostridioforme 90A3
Subsystem of AGORA2 Clostridium clostridioforme 90A3, a genome-scale metabolic model of Clostridium clostridioforme 90A3, version 2.01. It holds 12 reactions and 24 genes.

1. Formate Dehydrogenase (FDH), EC 1.2.1.2
   Formate + NAD+ => CO2 + NADH  (cytosol)
   Genes: HMPREF1088_RS24775 or HMPREF1088_RS11895
   Rhea 15988; KEGG R00519; MetaNetX MNXR99475

2. Formamide hydro-lyase (FORAHL)
   Formamide <=> hydrogen cyanide + H2O  (cytosol)
   Genes: HMPREF1088_RS08715 or HMPREF1088_RS02700

3. Glycoaldehyde:CO2 ligase (GCALDL), EC 4.1.1.40
   CO2 + glycolaldehyde => H+ + 3-hydroxypyruvate  (cytosol)
   Genes: HMPREF1088_RS22890
   MetaNetX MNXR3013

4. Glyoxylate Oxidase (GLXO1)
   glyoxylate + H2O + NAD+ => 2 H+ + NADH + oxalate(2-)  (cytosol)
   Genes: WP_038260294.1 or WP_038260323.1 or WP_002585640.1
   MetaNetX MNXR100304

5. Glycolate dehydrogenase (NAD) (GLYCLTDx), EC 1.1.1.26
   glyoxylate + H+ + NADH => glycolate + NAD+  (cytosol)
   Genes: (HMPREF1088_RS01475 and HMPREF1088_RS01475) or HMPREF1088_RS01475 or (WP_002583900.1 or WP_002584597.1 or WP_002586104.1 or WP_002588547.1)
   MetaNetX MNXR2759

6. Glycolate Dehydrogenase (NADP) (GLYCLTDy), EC 1.1.1.79
   glyoxylate + H+ + NADPH => glycolate + NADP+  (cytosol)
   Genes: HMPREF1088_RS01475 and HMPREF1088_RS01475
   Rhea 10995; KEGG R00465; MetaNetX MNXR100332

7. lacaldehyde reductase (S-propane-1,2-diol forming) (LCARS), EC 1.1.1.77
   H+ + (S)-lactaldehyde + NADH <=> (S)-propane-1,2-diol + NAD+  (cytosol)
   Genes: (WP_002588386.1 or HMPREF1088_RS16560) or (WP_002588386.1 or HMPREF1088_RS16560)
   Rhea 15936; KEGG R02258; MetaNetX MNXR95714

8. Phosphoglycolate Phosphatase (PGLYCP), EC 3.1.3.18
   2-phosphonatoglycolate(3-) + H2O => glycolate + phosphate  (cytosol)
   Genes: HMPREF1088_RS23205 or HMPREF1088_RS25065 or WP_002585139.1
   MetaNetX MNXR4193

9. L(+)-tartrate dehydratase (TARTD), EC 4.2.1.32
   L-tartrate => H2O + Oxaloacetate  (cytosol)
   Genes: HMPREF1088_RS06640 or HMPREF1088_RS06645
   MetaNetX MNXR8544

10. tartronate semialdehyde reductase irreversible (TRSAR)
   2-Hydroxy-3-oxopropanoate + H+ + NADH => D-glycerate + NAD+  (cytosol)
   Genes: (HMPREF1088_RS14020 or HMPREF1088_RS03700 or WP_002583226.1) or (HMPREF1088_RS03700 or HMPREF1088_RS14020 or WP_002583226.1)

11. Glycerate Kinase (GLYCK2), EC 2.7.1.165, 2.7.1.31
   ATP + D-glycerate => D-Glycerate 2-phosphate + ADP + H+  (cytosol)
   Genes: HMPREF1088_RS12990
   KEGG R08572; MetaNetX MNXR100329

12. tartronate semialdehyde reductase, NADP (TRSARry), EC 1.1.1.60
   2-Hydroxy-3-oxopropanoate + H+ + NADPH <=> D-glycerate + NADP+  (cytosol)
   Genes: (HMPREF1088_RS03700 or HMPREF1088_RS14020 or WP_002583226.1) or (WP_002583226.1 or HMPREF1088_RS14020 or HMPREF1088_RS03700)
   MetaNetX MNXR6034

Genes: HMPREF1088_RS24775, HMPREF1088_RS11895, HMPREF1088_RS08715, HMPREF1088_RS02700, HMPREF1088_RS22890, WP_038260294.1, WP_038260323.1, WP_002585640.1, HMPREF1088_RS12990, HMPREF1088_RS01475, WP_002583900.1, WP_002584597.1, WP_002586104.1, WP_002588547.1, WP_002588386.1, HMPREF1088_RS16560, HMPREF1088_RS23205, HMPREF1088_RS25065, WP_002585139.1, HMPREF1088_RS06640, HMPREF1088_RS06645, HMPREF1088_RS14020, HMPREF1088_RS03700, WP_002583226.1